bin17.fa_assembly.RAST.mdl (vicru93/Community-scale-metabolic-modelling-in-AD): biotin biosynthesis I
Organism: an organism or community that the file does not name
8 reactions and 14 genes.
The model file names no subsystems; reactions are grouped by the subsystem or pathway that their identifiers have in BiGG, VMH, KEGG or MetaCyc, so a group may be only a fragment of its pathway.

1. 3-oxo-glutaryl-[acp] methyl ester synthase (rxn47768_c0)
   Malonyl-acyl-carrierprotein- + Malonyl-acp-methyl-ester ⇌ CO2 + ACP + 3-Ketoglutaryl-ACP-methyl-ester  (cytosol)
   Genes: (bin17.fa_assembly.RAST.CDS.492_mRNA and bin17.fa_assembly.RAST.CDS.492) or (bin17.fa_assembly.RAST.CDS.1234_mRNA and bin17.fa_assembly.RAST.CDS.483_mRNA and bin17.fa_assembly.RAST.CDS.1234 and bin17.fa_assembly.RAST.CDS.483 and bin17.fa_assembly.RAST.CDS.503 and bin17.fa_assembly.RAST.CDS.503_mRNA and bin17.fa_assembly.RAST.CDS.486 and bin17.fa_assembly.RAST.CDS.486_mRNA)

2. 3-oxo-glutaryl-[acp] methyl ester reductase (rxn21857_c0), EC 1.1.1.100
   NADPH + H+ + 3-Ketoglutaryl-ACP-methyl-ester ⇌ NADP + 3-Hydroxyglutaryl-ACP-methyl-ester  (cytosol)
   Genes: bin17.fa_assembly.RAST.CDS.1994

3. RXN-11477 (rxn21858_c0), EC 4.2.1.59
   3-Hydroxyglutaryl-ACP-methyl-ester → H2O + Enoylglutaryl-ACP-methyl-esters  (cytosol)
   Genes: bin17.fa_assembly.RAST.CDS.219

4. RXN-11478 (rxn21859_c0), EC 1.3.1.10
   NADPH + H+ + Enoylglutaryl-ACP-methyl-esters ⇌ NADP + Glutaryl-ACP-methyl-esters  (cytosol)
   Genes: bin17.fa_assembly.RAST.CDS.171 and bin17.fa_assembly.RAST.CDS.171_mRNA

5. RXN-11479 (rxn21860_c0), EC 2.3.1.41
   Malonyl-acyl-carrierprotein- + Glutaryl-ACP-methyl-esters → CO2 + ACP + 3-Ketopimeloyl-ACP-methyl-esters  (cytosol)
   Genes: bin17.fa_assembly.RAST.CDS.492_mRNA and bin17.fa_assembly.RAST.CDS.492

6. 3-oxo-pimeloyl-[acp] methyl ester reductase (rxn21861_c0), EC 1.1.1.100
   NADPH + H+ + 3-Ketopimeloyl-ACP-methyl-esters ⇌ NADP + 3-hydroxypimeloyl-ACP-methyl-esters  (cytosol)
   Genes: bin17.fa_assembly.RAST.CDS.1994

7. RXN-11481 (rxn21862_c0), EC 4.2.1.59
   3-hydroxypimeloyl-ACP-methyl-esters → H2O + Enoylpimeloyl-ACP-methyl-esters  (cytosol)
   Genes: bin17.fa_assembly.RAST.CDS.219

8. RXN-11482 (rxn21863_c0), EC 1.3.1.10
   NADPH + H+ + Enoylpimeloyl-ACP-methyl-esters ⇌ NADP + O-[S-(6-methoxycarbonylhexanoyl)pantetheine-4'-phosphoryl]-L-serine(1-) residue  (cytosol)
   Genes: bin17.fa_assembly.RAST.CDS.171 and bin17.fa_assembly.RAST.CDS.171_mRNA